lane122s000519_bin.3.s (franciscozorrilla/soil_auxo): Butanoate metabolism
Organism: an organism or community that the file does not name
6 reactions and 3 genes.
The model file names no subsystems; reactions are grouped by the subsystem or pathway that their identifiers have in BiGG, VMH, KEGG or MetaCyc, so a group may be only a fragment of its pathway.

1. Butyrate kinase (BUTKr), EC 2.7.2.7
   ATP + Butyrate (n-C4:0) ⇌ ADP + Butanoyl phosphate  (cytosol)

2. Phosphate butyryltransferase (PBUTT), EC 2.3.1.19
   Butanoyl-CoA + Phosphate ⇌ Butanoyl phosphate + CoA  (cytosol)
   Genes: NODE_5_length_259287_cov_66_290483_202

3. HCO3 equilibration reaction (HCO3E), EC 4.2.1.1
   CO2 + H2O ⇌ H+ + Bicarbonate  (cytosol)
   Genes: NODE_3_length_535784_cov_66_947266_310 (can also be spontaneous)

4. Acetoin dehydrogenase (ACTD), EC 1.1.1.303
   R Acetoin + NAD+ → Diacetyl + H+ + NADH  (cytosol)
   Genes: NODE_6_length_251609_cov_64_146280_104

5. ACTD_1
   Diacetyl + NADH + H+ → R Acetoin + NAD+  (cytosol)

6. Acetoin dehydrogenase (ACTDa)
   R Acetoin + NADP+ → Diacetyl + H+ + NADPH  (cytosol)
   Genes: NODE_6_length_251609_cov_64_146280_104